bin39_SPAdes_re-assembly_contigs.fa_assembly.RAST.mdl (vicru93/Community-scale-metabolic-modelling-in-AD): Tryptophan metabolism
Organism: an organism or community that the file does not name
5 reactions and 3 genes.
The model file names no subsystems; reactions are grouped by the subsystem or pathway that their identifiers have in BiGG, VMH, KEGG or MetaCyc, so a group may be only a fragment of its pathway.

- CO2 + 5-Hydroxykynurenamine <-> H+ + 5-Hydroxykynurenine in the cytosol. 5-Hydroxykynurenamine decarboxy-lyase (EC 4.1.1.28), encoded by bin39_SPAdes_re-assembly_contigs.fa_assembly.RAST.CDS.148.
- L-Tryptophan + H+ -> CO2 + Tryptamine in the cytosol. L-Tryptophan decarboxy-lyase (EC 4.1.1.105, 4.1.1.28), encoded by bin39_SPAdes_re-assembly_contigs.fa_assembly.RAST.CDS.148.
- H2O + L-Tryptophan -> NH3 + Pyruvate + indol in the cytosol. L-tryptophan indole-lyase (deaminating; pyruvate-forming) (EC 4.1.99.1), encoded by bin39_SPAdes_re-assembly_contigs.fa_assembly.RAST.CDS.997_mRNA and bin39_SPAdes_re-assembly_contigs.fa_assembly.RAST.CDS.997.
- H+ + 5-Hydroxy-L-tryptophan -> CO2 + Serotonin in the cytosol. 5-Hydroxy-L-tryptophan decarboxy-lyase (EC 4.1.1.28), encoded by bin39_SPAdes_re-assembly_contigs.fa_assembly.RAST.CDS.148.
- 2-Amino-3-carboxymuconate semialdehyde -> H2O + Quinolinate in the cytosol. rxn02989, no gene assigned.

Genes: bin39_SPAdes_re-assembly_contigs.fa_assembly.RAST.CDS.148, bin39_SPAdes_re-assembly_contigs.fa_assembly.RAST.CDS.997_mRNA, bin39_SPAdes_re-assembly_contigs.fa_assembly.RAST.CDS.997